Nitrogen metabolism in Planococcus faecalis
Subsystem of 1598147.0 (lanl/friendlyNets), a genome-scale metabolic model of Planococcus faecalis. It holds 3 reactions and 3 genes.
The model file names no subsystems; reactions are grouped by the subsystem or pathway that their identifiers have in BiGG, VMH, KEGG or MetaCyc, so a group may be only a fragment of its pathway.

reaction | equation | compartment | EC | gene rule | PMID
rxn00102_c0: carbonate hydro-lyase (carbon-dioxide-forming) | H+ + H2CO3 <=> H2O + CO2 | cytosol | 4.2.1.1 | WP_071152774.1 or WP_071153272.1 | -
rxn02529_c0: Cyanate C-N-lyase | Cyanate + H+ + H2CO3 <=> Carbamate + CO2 | cytosol | 4.2.1.104 | WP_071152775.1 | -
rxn05064_c0: carbamate hydro-lyase | 2 H+ + Carbamate => CO2 + NH3 | cytosol | 3.5.1.110, 4.2.1.104 | - | -